Benzoate degradation in Klebsiella pneumoniae strain KP5649
Subsystem of iYL1228 strain model KP5649, a genome-scale metabolic model of Klebsiella pneumoniae strain KP5649. It holds 7 reactions and 10 genes.

1. 1,2-dihydrodihydroxybenzoate dehydrogenase (BZDIOLDH), EC 1.3.1.25
   Cis-1,2-Dihydroxycyclohexa-3,5-diene-1-carboxylate + NAD+ → Catechol + CO2 + NADH  (cytosol)
   Genes: KPN_01869

2. Catechol 1,2-dioxygenase; (CATDOX), EC 1.13.11.1
   Catechol + O2 → Cis,cis-Muconate + 2 H+  (cytosol)
   Genes: KPN_01873

3. Muconate cycloisomerase (MUCCYCI), EC 5.5.1.1
   Cis,cis-Muconate + H+ ⇌ Mucolactone  (cytosol)
   Genes: KPN_01875

4. Mucolactone isomerase (MUCLI), EC 5.3.3.4
   Mucolactone ⇌ 5-Oxo-4,5-dihydrofuran-2-acetate  (cytosol)
   Genes: KPN_01874

5. 3-oxoadipate enol-lactone hydrolase (OXOAEL), EC 3.1.1.24
   5-Oxo-4,5-dihydrofuran-2-acetate + H2O → 3-Oxoadipate + H+  (cytosol)
   Genes: KPN_01542

6. 3-oxoadipate CoA-transferase (3OADPCOAT), EC 2.8.3.6
   3-Oxoadipate + Succinyl-CoA → 3-Oxoadipyl-CoA + Succinate  (cytosol)
   Genes: KPN_01538 and KPN_01539

7. 3-oxoadipyl-CoA thiolase (3OXCOAT), EC 2.3.1.16, 2.3.1.174
   CoA + 3-Oxoadipyl-CoA → Acetyl-CoA + Succinyl-CoA  (cytosol)
   Genes: yqeF [KPN_03268] or KPN_01540 or KPN_02055